One subsystem of EMBL GEMs Bdellovibrio bacteriovorus W, a genome-scale metabolic model of Bdellovibrio bacteriovorus W: 4 reactions and 4 genes.
The model file names no subsystems; reactions are grouped by the subsystem or pathway that their identifiers have in BiGG, VMH, KEGG or MetaCyc, so a group may be only a fragment of its pathway.

1. Malic enzyme (NADP), EC 1.1.1.40
   L-Malate + NADP+ → CO2 + NADPH + Pyruvate  (cytosol)
   Genes: WP_025308090.1

2. Inorganic diphosphatase, EC 3.6.1.1
   H2O + Diphosphate → H+ + 2 Phosphate  (cytosol)
   Genes: WP_025306851.1 or WP_025307763.1

3. Inorganic triphosphatase, EC 3.6.1.25
   H2O + Inorganic triphosphate → H+ + Phosphate + Diphosphate  (cytosol)
   Genes: WP_025306851.1

4. Phosphoenolpyruvate carboxylase, EC 4.1.1.31
   CO2 + H2O + Phosphoenolpyruvate → H+ + Oxaloacetate + Phosphate  (cytosol)
   Genes: WP_025307043.1

Genes: WP_025308090.1, WP_025306851.1, WP_025307763.1, WP_025307043.1

Subsystem: Anaplerotic Reactions